Metabolic pathways - Tauraco erythrolophus (red-crested turaco) (part 10 of 11)
KEGG pathway teo01100
Organism: Tauraco erythrolophus (red-crested turaco) (Eukaryotes > Animals > Birds > other Neoaves)
Genes are placed on KEGG's reference pathway by orthology. The organism may not use every step.
Only part of this genome's gene assignments is listed here.

[Further reactions]
ADP-ribose <=> D-Ribose 5-phosphate. ADP-ribose + H2O <=> AMP + D-Ribose 5-phosphate (R01054, EC 3.6.1.13). Catalysed by ADP-ribose diphosphatase / 8-oxo-dGDP phosphatase / ADP-D-ribose pyrophosphorylase: NUDT5 (104371625); ADP-ribose diphosphatase: NUDT9 (104376028).
Histamine <=> L-Histidine. L-Histidine <=> Histamine + CO2 (R01167, EC 4.1.1.22). Catalysed by histidine decarboxylase: HDC (104373874).
P1,P4-Bis(5'-guanosyl) tetraphosphate <=> GTP. P1,P4-Bis(5'-guanosyl) tetraphosphate + H2O <=> GTP + GMP (R01232, EC 3.6.1.17). Catalysed by bis(5'-nucleosidyl)-tetraphosphatase: NUDT2.
2-Oxosuccinamate <=> Oxaloacetate. 2-Oxosuccinamate + H2O <=> Oxaloacetate + Ammonia (R00348, EC 3.5.1.3). Catalysed by omega-amidase: NIT2.
Acyl-[acyl-carrier protein] <=> trans-2,3-Dehydroacyl-[acyl-carrier protein]. Acyl-[acyl-carrier protein] + NADP+ <=> trans-2,3-Dehydroacyl-[acyl-carrier protein] + NADPH + H+ (R01404, EC 1.3.1.-). Catalysed by fatty acid synthase, animal type: FASN; mitochondrial enoyl-[acyl-carrier protein] reductase / trans-2-enoyl-CoA reductase: MECR.
D-Xylose <=> Xylitol. Xylitol + NADP+ <=> D-Xylose + NADPH + H+ (R01431, EC 1.1.1.21). Catalysed by aldehyde reductase: 104370507, 104372573, AKR1B1, 104381734.
Cob(I)alamin <=> Cobamide coenzyme. ATP + Cob(I)alamin <=> Triphosphate + Cobamide coenzyme (R01492, EC 2.5.1.17). Catalysed by cob(I)alamin adenosyltransferase: MMAB.
Deoxycytidine <=> dCMP. dCMP + H2O <=> Deoxycytidine + Orthophosphate (R01664, EC 3.1.3.5, 3.1.3.89). Catalysed by 5'-nucleotidase: NT5C, 104377409, NT5C1A, NT5C1B, NT5M, NT5C2; 5'-deoxynucleotidase: HDDC2; 5'-nucleotidase: NT5E.
Deoxycytidine <=> dCMP. ATP + Deoxycytidine <=> ADP + dCMP (R01666, EC 2.7.1.74). Catalysed by deoxycitidine/deoxyadenosine/deoxyguanosine kinase: 104370950, DCK.
Butanoic acid <=> Butanoyl-CoA. ATP + Butanoic acid + CoA <=> AMP + Diphosphate + Butanoyl-CoA (R01176, EC 6.2.1.2). Catalysed by medium-chain acyl-CoA synthetase: 104373388, 104373389, 104373391, 104377947.
Pyridoxal <=> 4-Pyridoxate. Pyridoxal + Oxygen + H2O <=> 4-Pyridoxate + Hydrogen peroxide (R01709, EC 1.2.3.1). Catalysed by aldehyde oxidase: AOX1.
(R)-S-Lactoylglutathione <=> (R)-Lactate. (R)-S-Lactoylglutathione + H2O <=> Glutathione + (R)-Lactate (R01736, EC 3.1.2.6). Catalysed by hydroxyacylglutathione hydrolase: HAGH (104373593).
D-Sorbitol <=> alpha-D-Glucose. D-Sorbitol + NADP+ <=> alpha-D-Glucose + NADPH + H+ (R01787, EC 1.1.1.21). Catalysed by aldehyde reductase: 104370507, 104372573, AKR1B1, 104381734.
Sedoheptulose <=> Sedoheptulose 7-phosphate. ATP + Sedoheptulose <=> ADP + Sedoheptulose 7-phosphate (R01844, EC 2.7.1.14). Catalysed by sedoheptulokinase: SHPK (104371974).
D-Glucosamine <=> D-Glucosamine 6-phosphate. ATP + D-Glucosamine <=> ADP + D-Glucosamine 6-phosphate (R01961, EC 2.7.1.1). Catalysed by hexokinase: HK3, HKDC1, HK1, 104383452.
Imidazole-4-acetaldehyde <=> Imidazole-4-acetate. Imidazole-4-acetaldehyde + NAD+ + H2O <=> Imidazole-4-acetate + NADH + H+ (R04065, EC 1.2.1.3). Catalysed by aldehyde dehydrogenase (NAD+): ALDH2, ALDH3A2; aldehyde dehydrogenase family 9 member A1: ALDH9A1.
Histamine <=> N-Methylhistamine. S-Adenosyl-L-methionine + Histamine <=> S-Adenosyl-L-homocysteine + N-Methylhistamine (R02155, EC 2.1.1.8). Catalysed by histamine N-methyltransferase: HNMT (104376947).
N-Methylhistamine <=> Methylimidazole acetaldehyde. N-Methylhistamine + H2O + Oxygen <=> Methylimidazole acetaldehyde + Ammonia + Hydrogen peroxide (R04674, EC 1.4.3.4). Catalysed by monoamine oxidase: 104382191, 104382192.
Methylimidazole acetaldehyde <=> Methylimidazoleacetic acid. Methylimidazole acetaldehyde + NAD+ + H2O <=> Methylimidazoleacetic acid + NADH + H+ (R04996, EC 1.2.1.5). Catalysed by aldehyde dehydrogenase (NAD(P)+): 104382267, 104382268.
5alpha-Pregnane-3,20-dione <=> Progesterone. 5alpha-Pregnane-3,20-dione + NADP+ <=> Progesterone + NADPH + H+ (R02208, EC 1.3.1.22). Catalysed by 3-oxo-5-alpha-steroid 4-dehydrogenase 1: SRD5A1; 3-oxo-5-alpha-steroid 4-dehydrogenase 2: SRD5A2; 3-oxo-5-alpha-steroid 4-dehydrogenase 3 / polyprenol reductase: SRD5A3.
Prostaglandin H2 <=> Prostaglandin G2. Prostaglandin H2 + Acceptor + H2O <=> Prostaglandin G2 + Reduced acceptor (R00073, EC 1.14.99.1). Catalysed by prostaglandin-endoperoxide synthase 1: PTGS1 (104383761); prostaglandin-endoperoxide synthase 2: PTGS2 (104380596).
Prostaglandin G2 <=> Arachidonate. Arachidonate + 2 Oxygen <=> Prostaglandin G2 (R01590, EC 1.14.99.1). Catalysed by prostaglandin-endoperoxide synthase 1: PTGS1; prostaglandin-endoperoxide synthase 2: PTGS2.
Arachidonate <=> Phosphatidylcholine. Phosphatidylcholine + H2O <=> 1-Acyl-sn-glycero-3-phosphocholine + Arachidonate (R01317, EC 3.1.1.4). Catalysed by secretory phospholipase A2: PLA2G12A, 104373682, 104374300, 104374301, 104374302, PLA2G10, PLA2G1B, PLA2G12B; cytosolic phospholipase A2: 104371352, PLA2G4A, PLA2G4B, 104378486, 104378487, 104378489, 104380999, PLA2G4F, 104383246, 104383247; calcium-independent phospholipase A2: PLA2G6.
Arachidonate <=> 14,15-EET. Arachidonate + Oxygen + NADPH + H+ <=> 14,15-EET + NADP+ + H2O (R07048, EC 1.14.14.1). Catalysed by cytochrome P450 family 2 subfamily C: 104374656; cytochrome P450 family 2 subfamily J: 104371533, 104377407, 104382055.
14,15-EET <=> 14,15-DHET. 14,15-EET + H2O <=> 14,15-DHET (R07108, EC 3.3.2.10). Catalysed by soluble epoxide hydrolase / lipid-phosphate phosphatase: EPHX2.
Arachidonate <=> 11,12-EET. Arachidonate + Oxygen + NADPH + H+ <=> 11,12-EET + NADP+ + H2O (R07050, EC 1.14.14.1). Catalysed by cytochrome P450 family 2 subfamily C: 104374656; cytochrome P450 family 2 subfamily J: 104371533, 104377407, 104382055.
11,12-EET <=> 11,12-DHET. 11,12-EET + H2O <=> 11,12-DHET (R07109, EC 3.3.2.10). Catalysed by soluble epoxide hydrolase / lipid-phosphate phosphatase: EPHX2.
Arachidonate <=> 8,9-EET. Arachidonate + Oxygen + NADPH + H+ <=> 8,9-EET + NADP+ + H2O (R07051, EC 1.14.14.1). Catalysed by cytochrome P450 family 2 subfamily C: 104374656; cytochrome P450 family 2 subfamily J: 104371533, 104377407, 104382055.
8,9-EET <=> 8,9-DHET. 8,9-EET + H2O <=> 8,9-DHET (R07110, EC 3.3.2.10). Catalysed by soluble epoxide hydrolase / lipid-phosphate phosphatase: EPHX2.
Arachidonate <=> 5,6-EET. Arachidonate + Oxygen + NADPH + H+ <=> 5,6-EET + NADP+ + H2O (R07052, EC 1.14.14.1). Catalysed by cytochrome P450 family 2 subfamily C: 104374656; cytochrome P450 family 2 subfamily J: 104371533, 104377407, 104382055.
5,6-EET <=> 5,6-DHET. 5,6-EET + H2O <=> 5,6-DHET (R07111, EC 3.3.2.10). Catalysed by soluble epoxide hydrolase / lipid-phosphate phosphatase: EPHX2.
Prostaglandin D2 <=> Prostaglandin H2. Prostaglandin H2 <=> Prostaglandin D2 (R02266, EC 5.3.99.2). Catalysed by prostaglandin-H2 D-isomerase / glutathione transferase: HPGDS.
Thromboxane A2 <=> Prostaglandin H2. Prostaglandin H2 <=> Thromboxane A2 (R02268, EC 5.3.99.5). Catalysed by thromboxane-A synthase: TBXAS1 (104378879).
Nicotinamide-beta-riboside <=> Nicotinamide. Nicotinamide-beta-riboside + Orthophosphate <=> Nicotinamide + alpha-D-Ribose 1-phosphate (R02294, EC 2.4.2.1). Catalysed by purine-nucleoside phosphorylase: PNP.
Nicotinamide-beta-riboside <=> Nicotinamide D-ribonucleotide. Nicotinamide D-ribonucleotide + H2O <=> Nicotinamide-beta-riboside + Orthophosphate (R02323, EC 3.1.3.5). Catalysed by 5'-nucleotidase: NT5C, 104377409, NT5C1A, NT5C1B, NT5M, NT5C2; 5'-nucleotidase: NT5E.
Nicotinamide D-ribonucleotide <=> NAD+. NAD+ + H2O <=> AMP + Nicotinamide D-ribonucleotide (R00103, EC 3.6.1.22, 3.6.1.9). Catalysed by ectonucleotide pyrophosphatase/phosphodiesterase family member 1/3: ENPP3, ENPP1; NAD+ diphosphatase: NUDT12, NUDT13.
Nicotinamide D-ribonucleotide <=> NAD+. ATP + Nicotinamide D-ribonucleotide <=> Diphosphate + NAD+ (R00137, EC 2.7.7.1, 2.7.7.18). Catalysed by nicotinamide mononucleotide adenylyltransferase: NMNAT1, NMNAT2, NMNAT3.
Nicotinamide D-ribonucleotide <=> Nicotinamide. Nicotinamide D-ribonucleotide + Diphosphate <=> Nicotinamide + 5-Phospho-alpha-D-ribose 1-diphosphate (R01271, EC 2.4.2.12). Catalysed by nicotinamide phosphoribosyltransferase: NAMPT (104379818).
Nicotinamide-beta-riboside <=> Nicotinamide D-ribonucleotide. ATP + Nicotinamide-beta-riboside <=> ADP + Nicotinamide D-ribonucleotide (R02324, EC 2.7.1.22). Catalysed by nicotinamide/nicotinate riboside kinase: NMRK1, NMRK2, 104378030.
Bilirubin <=> Bilirubin beta-diglucuronide. 2 UDP-glucuronate + Bilirubin <=> 2 UDP + Bilirubin beta-diglucuronide (R02389, EC 2.4.1.17). Catalysed by glucuronosyltransferase: 104371595, 104371611, 104371619, 104375652, 104376654.
Bilirubin <=> Biliverdin. Bilirubin + NAD+ <=> Biliverdin + NADH + H+ (R02391, EC 1.3.1.24). Catalysed by biliverdin reductase: BLVRA (104381068).
Bilirubin <=> Biliverdin. Bilirubin + NADP+ <=> Biliverdin + NADPH + H+ (R02393, EC 1.3.1.24). Catalysed by biliverdin reductase: BLVRA.
Deoxycytidine <=> Deoxyuridine. Deoxycytidine + H2O <=> Deoxyuridine + Ammonia (R02485, EC 3.5.4.5). Catalysed by cytidine deaminase: CDADC1.
Deoxyuridine <=> dUMP. ATP + Deoxyuridine <=> ADP + dUMP (R02099, EC 2.7.1.21). Catalysed by thymidine kinase: TK1, TK2.
Deoxyuridine <=> dUMP. dUMP + H2O <=> Deoxyuridine + Orthophosphate (R02102, EC 3.1.3.5, 3.1.3.89). Catalysed by 5'-nucleotidase: NT5C, 104377409, NT5C1A, NT5C1B, NT5M, NT5C2; 5'-deoxynucleotidase: HDDC2; 5'-nucleotidase: NT5E.
Deoxyuridine <=> Uracil. Deoxyuridine + Orthophosphate <=> Uracil + 2-Deoxy-D-ribose 1-phosphate (R02484, EC 2.4.2.3, 2.4.2.1). Catalysed by uridine phosphorylase: UPP1, UPP2; purine-nucleoside phosphorylase: PNP.
(R)-Lactaldehyde <=> Methylglyoxal. (R)-Lactaldehyde + NAD+ <=> Methylglyoxal + NADH + H+ (R02527, EC 1.1.1.79). Catalysed by glyoxylate/hydroxypyruvate reductase: GRHPR.
(R)-S-Lactoylglutathione <=> Methylglyoxal. (R)-S-Lactoylglutathione <=> Glutathione + Methylglyoxal (R02530, EC 4.4.1.5). Catalysed by lactoylglutathione lyase: GLO1 (104370783).
Prostaglandin F2alpha <=> Prostaglandin E2. Prostaglandin F2alpha + NADP+ <=> Prostaglandin E2 + NADPH + H+ (R02581, EC 1.1.1.184, 1.1.1.189). Catalysed by carbonyl reductase 1: 104376257.
Prostaglandin E2 <=> Prostaglandin H2. Prostaglandin H2 <=> Prostaglandin E2 (R02265, EC 5.3.99.3). Catalysed by microsomal prostaglandin-E synthase 2: PTGES2 (104370491); microsomal prostaglandin-E synthase 1: PTGES (104376376); cytosolic prostaglandin-E synthase: PTGES3 (104381195).
N-Trimethyl-2-aminoethylphosphonate <=> CMP-N-trimethyl-2-aminoethylphosphonate. CTP + N-Trimethyl-2-aminoethylphosphonate <=> Diphosphate + CMP-N-trimethyl-2-aminoethylphosphonate (R02590, EC 2.7.7.15). Catalysed by choline-phosphate cytidylyltransferase: PCYT1B, PCYT1A.
CMP-N-trimethyl-2-aminoethylphosphonate <=> Diacylglyceryl-N-trimethyl-2-aminoethylphosphonate. CMP-N-trimethyl-2-aminoethylphosphonate + 1,2-Diacyl-sn-glycerol <=> CMP + Diacylglyceryl-N-trimethyl-2-aminoethylphosphonate (R04922, EC 2.7.8.2). Catalysed by choline/ethanolamine phosphotransferase: 104370699.
beta-D-Fructose 2,6-bisphosphate <=> beta-D-Fructose 6-phosphate. beta-D-Fructose 2,6-bisphosphate + H2O <=> beta-D-Fructose 6-phosphate + Orthophosphate (R02731, EC 3.1.3.46). Catalysed by 6-phosphofructo-2-kinase / fructose-2,6-biphosphatase 3: PFKFB3 (104371723); fructose-2,6-bisphosphatase: TIGAR (104370662).
beta-D-Fructose 6-phosphate <=> alpha-D-Glucose 6-phosphate. alpha-D-Glucose 6-phosphate <=> beta-D-Fructose 6-phosphate (R02740, EC 5.3.1.9). Catalysed by glucose-6-phosphate isomerase: GPI.
2-Deoxy-D-ribose 1-phosphate <=> 2-Deoxy-D-ribose 5-phosphate (R02749, EC 5.4.2.7). Catalysed by phosphoglucomutase / phosphopentomutase: PGM2.
2-Deoxy-D-ribose 5-phosphate <=> Deoxyribose. 2-Deoxy-D-ribose 5-phosphate + ADP <=> Deoxyribose + ATP (R02750, EC 2.7.1.15). Catalysed by ribokinase: RBKS.
3-Oxoacyl-[acyl-carrier protein] <=> (3R)-3-Hydroxyacyl-[acyl-carrier protein]. (3R)-3-Hydroxyacyl-[acyl-carrier protein] + NADP+ <=> 3-Oxoacyl-[acyl-carrier protein] + NADPH + H+ (R02767, EC 1.1.1.-). Catalysed by carbonyl reductase 4 / 3-oxoacyl-[acyl-carrier protein] reductase beta subunit: CBR4.
P1,P4-Bis(5'-xanthosyl) tetraphosphate <=> XTP. P1,P4-Bis(5'-xanthosyl) tetraphosphate + H2O <=> XTP + Xanthosine 5'-phosphate (R02805, EC 3.6.1.17). Catalysed by bis(5'-nucleosidyl)-tetraphosphatase: NUDT2.
XTP <=> Xanthosine 5'-phosphate. XTP + H2O <=> Xanthosine 5'-phosphate + Diphosphate (R02720, EC 3.6.1.66). Catalysed by XTP/dITP diphosphohydrolase: ITPA.
5-Hydroxyindoleacetaldehyde <=> Serotonin. Serotonin + H2O + Oxygen <=> 5-Hydroxyindoleacetaldehyde + Ammonia + Hydrogen peroxide (R02908, EC 1.4.3.4). Catalysed by monoamine oxidase: 104382191, 104382192.
Pantetheine <=> Pantetheine 4'-phosphate. ATP + Pantetheine <=> ADP + Pantetheine 4'-phosphate (R02971, EC 2.7.1.33). Catalysed by type II pantothenate kinase: PANK1, PANK2, PANK3.
Pantetheine <=> Pantothenate. Pantetheine + H2O <=> Pantothenate + Cysteamine (R02973, EC 3.5.1.92). Catalysed by pantetheine hydrolase: 104382842, 104383006, 104383016.
Leukotriene B4 <=> Leukotriene A4. Leukotriene A4 + H2O <=> Leukotriene B4 (R03057, EC 3.3.2.6). Catalysed by leukotriene-A4 hydrolase: LTA4H (104372589).
Leukotriene C4 <=> Leukotriene A4. Leukotriene A4 + Glutathione <=> Leukotriene C4 (R03059, EC 4.4.1.20). Catalysed by leukotriene-C4 synthase: LTC4S (104373965), 104378392.
3-Mercaptolactate <=> Mercaptopyruvate. 3-Mercaptolactate + NAD+ <=> Mercaptopyruvate + NADH + H+ (R03104, EC 1.1.1.27). Catalysed by L-lactate dehydrogenase: 104370603, LDHB.
N-Formyl-L-aspartate <=> L-Aspartate. N-Formyl-L-aspartate + H2O <=> Formate + L-Aspartate (R00526, EC 3.5.1.15). Catalysed by aspartoacylase: ASPA.
4-Trimethylammoniobutanal <=> 4-Trimethylammoniobutanoate. 4-Trimethylammoniobutanal + NAD+ + H2O <=> 4-Trimethylammoniobutanoate + NADH + H+ (R03283, EC 1.2.1.3, 1.2.1.47). Catalysed by aldehyde dehydrogenase (NAD+): ALDH2, ALDH3A2; aldehyde dehydrogenase family 9 member A1: ALDH9A1.
4-Trimethylammoniobutanoate <=> Carnitine. 4-Trimethylammoniobutanoate + 2-Oxoglutarate + Oxygen <=> Carnitine + Succinate + CO2 (R02397, EC 1.14.11.1). Catalysed by gamma-butyrobetaine dioxygenase: BBOX1 (104384595).
Pseudouridine <=> Pseudouridine 5'-phosphate. ATP + Pseudouridine <=> ADP + Pseudouridine 5'-phosphate (R03315, EC 2.7.1.83). Catalysed by pseudouridylate synthase / pseudouridine kinase: 104374579.
D-myo-Inositol 1,3-bisphosphate <=> Inositol 1-phosphate. D-myo-Inositol 1,3-bisphosphate + H2O <=> Inositol 1-phosphate + Orthophosphate (R03330, EC 3.1.3.64). Catalysed by myotubularin: MTM1.
Protein lysine <=> Procollagen 5-hydroxy-L-lysine. Protein lysine + 2-Oxoglutarate + Oxygen <=> Procollagen 5-hydroxy-L-lysine + Succinate + CO2 (R03376, EC 1.14.11.4). Catalysed by procollagen-lysine,2-oxoglutarate 5-dioxygenase 1: PLOD1 (104382332); procollagen-lysine,2-oxoglutarate 5-dioxygenase 2: PLOD2 (104381429).
Procollagen 5-hydroxy-L-lysine <=> 5-(D-Galactosyloxy)-L-lysine-procollagen. UDP-alpha-D-galactose + Procollagen 5-hydroxy-L-lysine <=> UDP + 5-(D-Galactosyloxy)-L-lysine-procollagen (R03380, EC 2.4.1.50). Catalysed by collagen beta-1,O-galactosyltransferase: COLGALT2 (104381107).
L-Hydroxylysine <=> 5-Phosphooxy-L-lysine. GTP + L-Hydroxylysine <=> GDP + 5-Phosphooxy-L-lysine (R03378, EC 2.7.1.81). Catalysed by hydroxylysine kinase: HYKK (104369816).
5-Phosphooxy-L-lysine <=> L-2-Aminoadipate 6-semialdehyde. 5-Phosphooxy-L-lysine + H2O <=> L-2-Aminoadipate 6-semialdehyde + Ammonia + Orthophosphate (R10270, EC 4.2.3.134). Catalysed by 5-phosphonooxy-L-lysine phospho-lyase: PHYKPL (104370487).
1-(1-Alkenyl)-sn-glycero-3-phosphoethanolamine <=> sn-Glycero-3-phosphoethanolamine. 1-(1-Alkenyl)-sn-glycero-3-phosphoethanolamine + H2O <=> Aldehyde + sn-Glycero-3-phosphoethanolamine (R03415, EC 3.3.2.2). Catalysed by alkenylglycerophosphocholine hydrolase: TMEM86A (104380147).
N6,N6,N6-Trimethyl-L-lysine <=> (3S)-3-Hydroxy-N6,N6,N6-trimethyl-L-lysine. N6,N6,N6-Trimethyl-L-lysine + 2-Oxoglutarate + Oxygen <=> (3S)-3-Hydroxy-N6,N6,N6-trimethyl-L-lysine + Succinate + CO2 (R03451, EC 1.14.11.8). Catalysed by trimethyllysine dioxygenase: TMLHE (104371769).
1D-myo-Inositol 3,4,5,6-tetrakisphosphate <=> 1D-myo-Inositol 1,3,4,5,6-pentakisphosphate. ATP + 1D-myo-Inositol 3,4,5,6-tetrakisphosphate <=> ADP + 1D-myo-Inositol 1,3,4,5,6-pentakisphosphate (R03479, EC 2.7.1.134). Catalysed by inositol-1,3,4-trisphosphate 5/6-kinase / inositol-tetrakisphosphate 1-kinase: ITPK1.
2-Hydroxyglutarate <=> 2-Oxoglutarate. 2-Hydroxyglutarate + FAD <=> 2-Oxoglutarate + FADH2 (R03534, EC 1.1.99.2). Catalysed by 2-hydroxyglutarate dehydrogenase: L2HGDH (104384101).
L-Selenocysteine <=> L-Alanine + Hydrogen selenide. L-Selenocysteine + Reduced acceptor <=> Hydrogen selenide + L-Alanine + Acceptor (R03599, EC 4.4.1.16). Catalysed by selenocysteine lyase: SCLY (104382713).
Selenophosphoric acid <=> L-Selenocysteinyl-tRNA(Sec). O-Phosphoseryl-tRNA(Sec) + Selenophosphoric acid + H2O <=> L-Selenocysteinyl-tRNA(Sec) + 2 Orthophosphate (R08224, EC 2.9.1.2). Catalysed by O-phospho-L-seryl-tRNASec:L-selenocysteinyl-tRNA synthase: SEPSECS (104379921).
Linoleate <=> Phosphatidylcholine. Phosphatidylcholine + H2O <=> 1-Acyl-sn-glycero-3-phosphocholine + Linoleate (R07064, EC 3.1.1.4). Catalysed by secretory phospholipase A2: PLA2G12A, 104373682, 104374300, 104374301, 104374302, PLA2G10, PLA2G1B, PLA2G12B; cytosolic phospholipase A2: 104371352, PLA2G4A, PLA2G4B, 104378486, 104378487, 104378489, 104380999, PLA2G4F, 104383246, 104383247; calcium-independent phospholipase A2: PLA2G6.
Glutaminyl-tRNA <=> L-Glutamine. ATP + L-Glutamine + tRNA(Gln) <=> AMP + Diphosphate + Glutaminyl-tRNA (R03652, EC 6.1.1.18). Catalysed by glutaminyl-tRNA synthetase: QARS1 (104377608).
L-Dopachrome <=> 5,6-Dihydroxyindole-2-carboxylate (R03673, EC 5.3.3.12). Catalysed by dopachrome tautomerase: DCT (104377861).
5,6-Dihydroxyindole-2-carboxylate <=> 5,6-Indolequinone-2-carboxylic acid. 2 5,6-Dihydroxyindole-2-carboxylate + Oxygen <=> 2 5,6-Indolequinone-2-carboxylic acid + 2 H2O (R08965, EC 1.14.18.-). Catalysed by tyrosinase-related protein 1: TYRP1 (104370644).
5,6-Dihydroxyindole <=> Indole-5,6-quinone. 2 5,6-Dihydroxyindole + Oxygen <=> 2 Indole-5,6-quinone + 2 H2O (R04884, EC 1.14.18.1). Catalysed by tyrosinase: TYR.
Aminoacetone <=> Methylglyoxal. Aminoacetone + H2O + Oxygen <=> Methylglyoxal + Ammonia + Hydrogen peroxide (R02529, EC 1.4.3.21, 1.4.3.4). Catalysed by monoamine oxidase: 104382191, 104382192; primary-amine oxidase: 104381553, 104381554, 104381555.
Linoleoyl-CoA <=> gamma-Linolenoyl-CoA. Linoleoyl-CoA + 2 Ferrocytochrome b5 + Oxygen + 2 H+ <=> gamma-Linolenoyl-CoA + 2 Ferricytochrome b5 + 2 H2O (R03814, EC 1.14.19.3). Catalysed by acyl-CoA 6-desaturase (Delta-6 desaturase): 104376392.
Tryparedoxin <=> Tryparedoxin disulfide. 2'-Deoxyribonucleoside diphosphate + Tryparedoxin disulfide + H2O <=> Ribonucleoside diphosphate + Tryparedoxin (R08363, EC 1.17.4.1). Catalysed by ribonucleoside-diphosphate reductase subunit M1: RRM1; ribonucleoside-diphosphate reductase subunit M2: RRM2, RRM2B.
Protein lysine <=> Protein N6-methyl-L-lysine. Protein lysine + S-Adenosyl-L-methionine <=> Protein N6-methyl-L-lysine + S-Adenosyl-L-homocysteine (R03875, EC 2.1.1.354, 2.1.1.355, 2.1.1.356, 2.1.1.357, 2.1.1.359, 2.1.1.360, 2.1.1.361, 2.1.1.364, 2.1.1.367, 2.1.1.370, 2.1.1.371, 2.1.1.60). Catalysed by [histone H3]-lysine9 N-methyltransferase (ecotropic virus integration site 1 protein): MECOM (104375132); [histone H3]-lysine4 N-trimethyltransferase MLL1: KMT2A (104377302); [histone H3]-lysine4 N-trimethyltransferase MLL3: KMT2C (104383327); [histone H3]-lysine4 N-trimethyltransferase MLL5: KMT2E (104372793); [histone H3]-lysine9 N-trimethyltransferase SUV39H: SUV39H2 (104370577); [histone H3]-lysine9 N-trimethyltransferase EHMT: EHMT1 (104379339); [histone H3]-lysine4 N-trimethyltransferase SETD1: SETD1B (104380420); [histone H3]-lysine36 N-trimethyltransferase: SETD2 (104378282); [histone H3]-lysine36 N-dimethyltransferase NSD2: NSD2 (104377283); [histone H3]-lysine4 N-dimethyltransferase / [histone H3]-lysine27 N-dimethyltransferase: NSD3 (104382674); [histone H3]-lysine4/36 N-trimethyltransferase SMYD: SMYD1 (104374012), SMYD2 (104374451); [histone H3]-lysine79 N-trimethyltransferase: DOT1L (104377974); [histone H4]-lysine20 N-methyltransferase SETD8: KMT5A (104369654); [histone H3]-lysine27 N-trimethyltransferase EZH2: EZH2 (104380061); [histone H3]-lysine4 N-methyltransferase: SETD7 (104370121); [histone H3]-lysine9 N-trimethyltransferase PRDM2: PRDM2 (104378167); [histone H3]-lysine36 N-dimethyltransferase SETMAR: 104384609; [histone H3]-lysine36 N-dimethyltransferase NSD1: NSD1 (104376165); [histone H3]-lysine27 N-trimethyltransferase EZH1: EZH1 (104375779); [histone H3]-lysine9 N-trimethyltransferase SETDB2: SETDB2 (104370640); calmodulin-lysine N-methyltransferase: CAMKMT (104377411); [histone H4]-lysine20 N-methyltransferase PRDM6: PRDM6 (104379022); [histone H3]-lysine9 N-methyltransferase: PRDM16 (104374781).
Protein N6-methyl-L-lysine <=> Protein N6,N6-dimethyl-L-lysine. S-Adenosyl-L-methionine + Protein N6-methyl-L-lysine <=> S-Adenosyl-L-homocysteine + Protein N6,N6-dimethyl-L-lysine (R04866, EC 2.1.1.354, 2.1.1.355, 2.1.1.356, 2.1.1.357, 2.1.1.359, 2.1.1.360, 2.1.1.362, 2.1.1.370, 2.1.1.371, 2.1.1.60). Catalysed by [histone H3]-lysine4 N-trimethyltransferase MLL1: KMT2A; [histone H3]-lysine4 N-trimethyltransferase MLL3: KMT2C; [histone H3]-lysine4 N-trimethyltransferase MLL5: KMT2E; [histone H3]-lysine9 N-trimethyltransferase SUV39H: SUV39H2; [histone H3]-lysine9 N-trimethyltransferase EHMT: EHMT1; [histone H3]-lysine4 N-trimethyltransferase SETD1: SETD1B; [histone H3]-lysine36 N-trimethyltransferase: SETD2; [histone H3]-lysine36 N-dimethyltransferase NSD2: NSD2; [histone H3]-lysine4 N-dimethyltransferase / [histone H3]-lysine27 N-dimethyltransferase: NSD3; [histone H3]-lysine4/36 N-trimethyltransferase SMYD: SMYD1, SMYD2; [histone H3]-lysine79 N-trimethyltransferase: DOT1L; [histone H4]-N-methyl-L-lysine20 N-methyltransferase: KMT5B (104371630); [histone H3]-lysine27 N-trimethyltransferase EZH2: EZH2; [histone H3]-lysine9 N-trimethyltransferase PRDM2: PRDM2; [histone H3]-lysine36 N-dimethyltransferase SETMAR: 104384609; [histone H3]-lysine36 N-dimethyltransferase NSD1: NSD1; [histone H3]-lysine27 N-trimethyltransferase EZH1: EZH1; [histone H3]-lysine9 N-trimethyltransferase SETDB2: SETDB2; calmodulin-lysine N-methyltransferase: CAMKMT.
Protein N6,N6-dimethyl-L-lysine <=> Protein N6,N6,N6-trimethyl-L-lysine. S-Adenosyl-L-methionine + Protein N6,N6-dimethyl-L-lysine <=> S-Adenosyl-L-homocysteine + Protein N6,N6,N6-trimethyl-L-lysine (R04867, EC 2.1.1.354, 2.1.1.355, 2.1.1.356, 2.1.1.359, 2.1.1.360, 2.1.1.366, 2.1.1.60). Catalysed by [histone H3]-lysine4 N-trimethyltransferase MLL1: KMT2A; [histone H3]-lysine4 N-trimethyltransferase MLL3: KMT2C; [histone H3]-lysine4 N-trimethyltransferase MLL5: KMT2E; [histone H3]-lysine9 N-trimethyltransferase SUV39H: SUV39H2; [histone H3]-lysine9 N-trimethyltransferase EHMT: EHMT1; [histone H3]-N6,N6-dimethyl-lysine9 N-methyltransferase: SETDB1 (104372742); [histone H3]-lysine4 N-trimethyltransferase SETD1: SETD1B; [histone H3]-lysine36 N-trimethyltransferase: SETD2; [histone H3]-lysine36 N-dimethyltransferase NSD2: NSD2; [histone H3]-lysine4 N-dimethyltransferase / [histone H3]-lysine27 N-dimethyltransferase: NSD3; [histone H3]-lysine4/36 N-trimethyltransferase SMYD: SMYD1, SMYD2; [histone H3]-lysine79 N-trimethyltransferase: DOT1L; [histone H3]-lysine27 N-trimethyltransferase EZH2: EZH2; [histone H3]-lysine9 N-trimethyltransferase PRDM2: PRDM2; [histone H3]-lysine36 N-dimethyltransferase NSD1: NSD1; [histone H3]-lysine27 N-trimethyltransferase EZH1: EZH1; [histone H3]-lysine9 N-trimethyltransferase SETDB2: SETDB2; calmodulin-lysine N-methyltransferase: CAMKMT.
Glutaminyl-tRNA <=> L-Glutamyl-tRNA(Gln). Glutaminyl-tRNA + L-Glutamate + Orthophosphate + ADP <=> L-Glutamyl-tRNA(Gln) + L-Glutamine + ATP + H2O (R03905, EC 6.3.5.7). Catalysed by aspartyl-tRNA(Asn)/glutamyl-tRNA(Gln) amidotransferase subunit A: QRSL1 (104375250); aspartyl-tRNA(Asn)/glutamyl-tRNA(Gln) amidotransferase subunit B: GATB (104375847); aspartyl-tRNA(Asn)/glutamyl-tRNA(Gln) amidotransferase subunit C: GATC (104380831).
Chondroitin <=> Dermatan (R04104, EC 5.1.3.19). Catalysed by chondroitin-glucuronate 5-epimerase: DSE (104376424), DSEL (104376684).
3-Hydroxyisovaleryl-CoA <=> 3-Methylcrotonyl-CoA. 3-Hydroxyisovaleryl-CoA <=> 3-Methylcrotonyl-CoA + H2O (R04137, EC 4.2.1.17). Catalysed by enoyl-CoA hydratase / 3-hydroxyacyl-CoA dehydrogenase / 3,2-trans-enoyl-CoA isomerase: EHHADH; enoyl-CoA hydratase / long-chain 3-hydroxyacyl-CoA dehydrogenase: HADHA.
2-Acyl-1-alkyl-sn-glycero-3-phosphate <=> 1-Alkyl-2-acylglycerol. 2-Acyl-1-alkyl-sn-glycero-3-phosphate + H2O <=> 1-Alkyl-2-acylglycerol + Orthophosphate (R04162, EC 3.1.3.4). Catalysed by phospholipid phosphatase: PLPP2, 104372078, PLPP1, PLPP3.
Globoside <=> alpha-D-Galactosyl-(1->4)-beta-D-galactosyl-(1->4)-beta-D-glucosyl-(1<->1)-ceramide. alpha-D-Galactosyl-(1->4)-beta-D-galactosyl-(1->4)-beta-D-glucosyl-(1<->1)-ceramide + N-Acetyl-D-galactosamine <=> Globoside + H2O (R04184, EC 3.2.1.52). Catalysed by hexosaminidase: HEXB, HEXA.
alpha-D-Galactosyl-(1->4)-beta-D-galactosyl-(1->4)-beta-D-glucosyl-(1<->1)-ceramide <=> Lactosylceramide. alpha-D-Galactosyl-(1->4)-beta-D-galactosyl-(1->4)-beta-D-glucosyl-(1<->1)-ceramide + H2O <=> D-Galactose + Lactosylceramide (R03618, EC 3.2.1.22). Catalysed by alpha-galactosidase: GLA.
(2S,3S)-3-Hydroxy-2-methylbutanoyl-CoA <=> 2-Methylacetoacetyl-CoA. (2S,3S)-3-Hydroxy-2-methylbutanoyl-CoA + NAD+ <=> 2-Methylacetoacetyl-CoA + NADH + H+ (R04203, EC 1.1.1.35). Catalysed by 3-hydroxyacyl-CoA dehydrogenase: HADH; enoyl-CoA hydratase / 3-hydroxyacyl-CoA dehydrogenase / 3,2-trans-enoyl-CoA isomerase: EHHADH.
(2S,3S)-3-Hydroxy-2-methylbutanoyl-CoA <=> 2-Methylbut-2-enoyl-CoA. (2S,3S)-3-Hydroxy-2-methylbutanoyl-CoA <=> 2-Methylbut-2-enoyl-CoA + H2O (R04204, EC 4.2.1.17). Catalysed by enoyl-CoA hydratase / 3-hydroxyacyl-CoA dehydrogenase / 3,2-trans-enoyl-CoA isomerase: EHHADH; enoyl-CoA hydratase / long-chain 3-hydroxyacyl-CoA dehydrogenase: HADHA.
2-Methylbut-2-enoyl-CoA <=> (S)-2-Methylbutanoyl-CoA. (S)-2-Methylbutanoyl-CoA + Acceptor <=> 2-Methylbut-2-enoyl-CoA + Reduced acceptor (R03172, EC 1.3.8.1, 1.3.8.5, 1.3.8.7). Catalysed by butyryl-CoA dehydrogenase: ACADS; acyl-CoA dehydrogenase: ACADM, 104377867; short-chain 2-methylacyl-CoA dehydrogenase: ACADSB.
2-Aminoethylphosphonate <=> CMP-2-aminoethylphosphonate. CTP + 2-Aminoethylphosphonate <=> Diphosphate + CMP-2-aminoethylphosphonate (R04247, EC 2.7.7.14). Catalysed by ethanolamine-phosphate cytidylyltransferase: PCYT2.
CMP-2-aminoethylphosphonate <=> Diacylglyceryl-2-aminoethylphosphonate. CMP-2-aminoethylphosphonate + 1,2-Diacyl-sn-glycerol <=> CMP + Diacylglyceryl-2-aminoethylphosphonate (R04920, EC 2.7.8.1). Catalysed by ethanolaminephosphotransferase: 104371908, SELENOI; choline/ethanolamine phosphotransferase: 104370699.
trans-3-Hydroxy-L-proline <=> 1-Pyrroline-2-carboxylate. trans-3-Hydroxy-L-proline <=> 1-Pyrroline-2-carboxylate + H2O (R04374, EC 4.2.1.77). Catalysed by trans-L-3-hydroxyproline dehydratase: L3HYPDH (104369834).
O-1-Alk-1-enyl-2-acyl-sn-glycero-3-phosphoethanolamine <=> 1-Alkyl-2-acylglycerophosphoethanolamine. 1-Alkyl-2-acylglycerophosphoethanolamine + 2 Ferrocytochrome b5 + Oxygen + 2 H+ <=> O-1-Alk-1-enyl-2-acyl-sn-glycero-3-phosphoethanolamine + 2 Ferricytochrome b5 + 2 H2O (R04571, EC 1.14.19.77). Catalysed by plasmanylethanolamine desaturase: PEDS1 (104382339).
O-1-Alk-1-enyl-2-acyl-sn-glycero-3-phosphoethanolamine <=> 1-Alkenyl-2-acylglycerol. O-1-Alk-1-enyl-2-acyl-sn-glycero-3-phosphoethanolamine + CMP <=> 1-Alkenyl-2-acylglycerol + CDP-ethanolamine (R07384, EC 2.7.8.1). Catalysed by ethanolaminephosphotransferase: 104371908, SELENOI; choline/ethanolamine phosphotransferase: 104370699.
O-1-Alk-1-enyl-2-acyl-sn-glycero-3-phosphoethanolamine <=> 2-Acyl-1-(1-alkenyl)-sn-glycero-3-phosphate. O-1-Alk-1-enyl-2-acyl-sn-glycero-3-phosphoethanolamine + H2O <=> 2-Acyl-1-(1-alkenyl)-sn-glycero-3-phosphate + Ethanolamine (R07385, EC 3.1.4.4). Catalysed by phospholipase D1/2: PLD1; phospholipase D3/4: PLD4.
Phosphatidylinositol-3,4,5-trisphosphate <=> 1-Phosphatidyl-D-myo-inositol 4,5-bisphosphate. Phosphatidylinositol-3,4,5-trisphosphate + H2O <=> 1-Phosphatidyl-D-myo-inositol 4,5-bisphosphate + Orthophosphate (R04513, EC 3.1.3.67). Catalysed by phosphatidylinositol-3,4,5-trisphosphate 3-phosphatase and dual-specificity protein phosphatase PTEN: PTEN.
Phosphatidylinositol-3,4,5-trisphosphate <=> 1-Phosphatidyl-D-myo-inositol 4,5-bisphosphate. ATP + 1-Phosphatidyl-D-myo-inositol 4,5-bisphosphate <=> ADP + Phosphatidylinositol-3,4,5-trisphosphate (R04545, EC 2.7.1.153). Catalysed by phosphatidylinositol-4,5-bisphosphate 3-kinase catalytic subunit alpha/beta/delta: PIK3CA (104375641), PIK3CB (104376303), PIK3CD (104380380); phosphatidylinositol-4,5-bisphosphate 3-kinase catalytic subunit gamma: PIK3CG (104369617).
D-Galactosyl-N-acetyl-D-galactosaminyl-(N-acetylneuraminyl)-D-galactosyl-D-glucosylceramide <=> N-Acetyl-D-galactosaminyl-(N-acetylneuraminyl)-D-galactosyl-D-glucosylceramide. D-Galactosyl-N-acetyl-D-galactosaminyl-(N-acetylneuraminyl)-D-galactosyl-D-glucosylceramide + H2O <=> N-Acetyl-D-galactosaminyl-(N-acetylneuraminyl)-D-galactosyl-D-glucosylceramide + D-Galactose (R04633, EC 3.2.1.23). Catalysed by beta-galactosidase: GLB1.
N-Acetyl-D-galactosaminyl-(N-acetylneuraminyl)-D-galactosyl-D-glucosylceramide <=> GM3. N-Acetyl-D-galactosaminyl-(N-acetylneuraminyl)-D-galactosyl-D-glucosylceramide + H2O <=> GM3 + N-Acetyl-D-galactosamine (R04586, EC 3.2.1.52). Catalysed by hexosaminidase: HEXB, HEXA.
GM3 <=> Lactosylceramide. Lactosylceramide + N-Acetylneuraminate <=> GM3 + H2O (R03491, EC 3.2.1.18). Catalysed by sialidase-2/3/4: NEU2, NEU4.
17alpha,21-Dihydroxy-5beta-pregnane-3,11,20-trione <=> Cortisone. 17alpha,21-Dihydroxy-5beta-pregnane-3,11,20-trione + NADP+ <=> Cortisone + NADPH + H+ (R02893, EC 1.3.1.3). Catalysed by 3-oxo-5-beta-steroid 4-dehydrogenase: AKR1D1.
Dihydrocortisol <=> Cortisol. Dihydrocortisol + NADP+ <=> Cortisol + NADPH + H+ (R02841, EC 1.3.1.3). Catalysed by 3-oxo-5-beta-steroid 4-dehydrogenase: AKR1D1.
